# O-Antigen nucleotide sugar biosynthesis - Chlamydia trachomatis L1/224
KEGG pathway ctlx00541
Organism: Chlamydia trachomatis L1/224 (Prokaryotes > Bacteria > Chlamydiota > Chlamydia)
Genes are placed on KEGG's reference pathway by orthology. The organism may not use every step.
Class: Metabolism > Glycan biosynthesis and metabolism

CMP-KDO biosynthesis, ribulose-5P => CMP-KDO (module M00063, partly present)
Step 1: D-Ribulose 5-phosphate <=> D-Arabinose 5-phosphate. D-Arabinose 5-phosphate <=> D-Ribulose 5-phosphate (R01530, EC 5.3.1.13). Catalysed by arabinose-5-phosphate isomerase: L1224_00414.
Step 2: D-Arabinose 5-phosphate => 3-Deoxy-D-manno-octulosonate 8-phosphate. 3-Deoxy-D-manno-octulosonate 8-phosphate + Orthophosphate <=> Phosphoenolpyruvate + D-Arabinose 5-phosphate + H2O (R03254, EC 2.5.1.55). Catalysed by 2-dehydro-3-deoxyphosphooctonate aldolase (KDO 8-P synthase): L1224_00689.
Step 3: 3-Deoxy-D-manno-octulosonate 8-phosphate => 3-Deoxy-D-manno-octulosonate. Reaction R03350. No gene is listed for this step.
Step 4: 3-Deoxy-D-manno-octulosonate => CMP-3-deoxy-D-manno-octulosonate. CTP + 3-Deoxy-D-manno-octulosonate <=> Diphosphate + CMP-3-deoxy-D-manno-octulosonate (R03351, EC 2.7.7.38). Catalysed by 3-deoxy-manno-octulosonate cytidylyltransferase (CMP-KDO synthetase): L1224_00183.

Further reactions
- N-Acetyl-alpha-D-glucosamine 1-phosphate => UDP-N-acetyl-alpha-D-glucosamine. UTP + N-Acetyl-alpha-D-glucosamine 1-phosphate <=> Diphosphate + UDP-N-acetyl-alpha-D-glucosamine (R00416, EC 2.7.7.23). Catalysed by UDP-N-acetylglucosamine/UDP-N-acetylgalactosamine diphosphorylase: L1224_00756.
